AGORA2 Escherichia coli KTE97: Inositol phosphate metabolism
Organism: Escherichia coli KTE97
11 reactions and 10 genes.

1. 1-Phosphatidyl-1D-Myo-Inositol-3, 4-Bisphosphate 4-Phosphohydrolase, EC 3.1.3.66
   H2O + 1-phosphatidyl-1D-myo-inositol 3,4-bisphosphate(5-) -> 1-phosphatidyl-1D-myo-inositol 3-phosphate(3-) + phosphate  (cytosol)
   Genes: WI1_RS01610

2. Inositol-1, 4, 5-Trisphosphate 3-Kinase
   ATP + 1D-myo-inositol 1,4,5-trisphosphate(6-) -> ADP + H+ + 1D-myo-inositol 1,3,4,5-tetrakisphosphate(8-)  (cytosol)
   Genes: WI1_RS18470 or WP_000570571.1

3. Inositol-1, 3, 4, 5-Trisphosphate 5-Phosphatase
   H2O + 1D-myo-inositol 1,3,4,5-tetrakisphosphate(8-) -> 1D-myo-inositol 1,3,4-trisphosphate(6-) + phosphate  (cytosol)
   Genes: WP_000589433.1

4. Inositol-1, 4, 5-Trisphosphate 5-Phosphatase
   H2O + 1D-myo-inositol 1,4,5-trisphosphate(6-) -> (1R,2R,3R,4R,5R,6S)-2,3,5,6-tetrahydroxy-4-(phosphonatooxy)cyclohexyl phosphate + phosphate  (cytosol)
   Genes: WP_000589433.1

5. Myo-Inositol 1-Phosphatase, EC 3.1.3.25
   H2O + 1D-myo-inositol 1-phosphate(2-) -> myo-inositol + phosphate  (cytosol)
   Genes: WI1_RS10525

6. Inositol-3, 4-Bisphosphate 4-Phosphatase, EC 3.1.3.66
   H2O + 1D-myo-Inositol 3,4-bisphosphate -> 1D-myo-inositol 3-phosphate(2-) + phosphate  (cytosol)
   Genes: WI1_RS01610

7. Myo-Inositol 3-Phosphatase, EC 3.1.3.25
   H2O + 1D-myo-inositol 3-phosphate(2-) -> myo-inositol + phosphate  (cytosol)
   Genes: WI1_RS10525

8. Myo-Inositol 4-Phosphatase, EC 3.1.3.25
   H2O + 1D-myo-inositol 4-phosphate(2-) -> myo-inositol + phosphate  (cytosol)
   Genes: WI1_RS10525

9. myo-Inositol-hexakisphosphate 6-phosphohydrolase
   H2O + myo-inositol hexakisphosphate(12-) <-> myo-inositol 1,3,4,5,6-pentakisphosphate(10-) + phosphate  (cytosol)
   Genes: WP_001132964.1 or WI1_RS00825

10. Phosphatidylinositol-3,4,5-trisphosphate 3-phosphohydrolase
   H2O + 1-phosphatidyl-1D-myo-inositol 3,4,5-trisphosphate(7-) <-> phosphatidylinositol 4,5-bisphosphate + phosphate  (cytosol)
   Genes: WP_000491481.1

11. ATP:1-phosphatidyl-1D-myo-inositol-4-phosphate 5-phosphotransferase
   ATP + 1-phosphatidyl-1D-myo-inositol 4-phosphate(3-) <-> ADP + H+ + phosphatidylinositol 4,5-bisphosphate  (cytosol)
   Genes: WP_000818618.1 or WP_000193393.1